AGORA2 Erysipelatoclostridium nov ERR2221185: genome-scale metabolic model of Erysipelatoclostridium nov ERR2221185 (version 2.01)
AGORA2 reconstructs the metabolism of human-associated microbes: drafts from KBase/ModelSEED refined with the DEMETER pipeline (Heinken et al. 2023, PMID 36658342).

The model has 996 reactions, 938 metabolites and 644 genes. Metabolites by compartment: cytosol 841, extracellular space 97.

Subsystems (reactions, genes):
- Glycerophospholipid metabolism: 179, 26
- Exchange/demand reaction: 108, 111
- Transport, extracellular: 99, 85
- Fatty acid synthesis: 88, 8
- Cell wall biosynthesis: 53, 26
- Nucleotide interconversion: 40, 29
- Glycolysis/gluconeogenesis: 31, 31
- Methionine and cysteine metabolism: 20, 18
- Valine, leucine, and isoleucine metabolism: 19, 9
- Starch and sucrose metabolism: 19, 14
- Pyruvate metabolism: 18, 25
- Peptide metabolism: 18, 3
- Folate metabolism: 16, 10
- NAD metabolism: 15, 8
- Arginine and proline metabolism: 14, 15
- Terpenoid backbone biosynthesis: 14, 9
- Glycine, serine, alanine, and threonine metabolism: 13, 16
- Pentose phosphate pathway: 13, 20
- Citric acid cycle: 12, 10
- Purine synthesis: 11, 10
- Aminosugar metabolism: 11, 20
- Histidine metabolism: 11, 13
- CoA synthesis: 9, 7
- Ubiquinone and other terpenoid-quinone biosynthesis: 9, 0
- Pyrimidine synthesis: 9, 21
- Phenylalanine metabolism: 9, 12
- Purine catabolism: 8, 6
- Alanine and aspartate metabolism: 8, 12
- Tryptophan metabolism: 8, 7
- Vitamin B6 metabolism: 7, 4
- Vitamin B12 metabolism: 7, 1
- Thiamine metabolism: 7, 5
- Pyrimidine catabolism: 6, 4
- Fructose and mannose metabolism: 6, 10
- Galactose metabolism: 6, 9
- Glyoxylate and dicarboxylate metabolism: 6, 8
- Urea cycle: 5, 8
- Lysine metabolism: 5, 5
- Plant polysaccharide degradation: 5, 7
- Glutamate metabolism: 5, 8
- Beta-alanine metabolism: 4, 3
- Nucleotide salvage pathway: 4, 3
- Cholesterol metabolism: 4, 4
- Propanoate metabolism: 3, 10
- Reactions with no subsystem: 3, 12
- Biotin metabolism: 3, 5
- Vitamin B2 metabolism: 3, 5
- Tyrosine metabolism: 3, 6
- Pentose and glucuronate interconversions: 2, 3
- Fatty acid oxidation: 2, 3
- Glutathione metabolism: 2, 3
- Porphyrin and chlorophyll metabolism: 2, 1
- Nucleotide sugar metabolism: 2, 2
- ROS detoxification: 2, 2
- Aminobenzoate degradation: 1, 1
- Benzoate degradation: 1, 3
- Heme synthesis: 1, 1
- tRNA Charging: 1, 2
- Tetrahydrobiopterin metabolism: 1, 1
- Biosynthesis of siderophore group nonribosomal peptides: 1, 1
- Oxidative phosphorylation: 1, 2
- Lipopolysaccharide biosynthesis: 1, 3
- Sulfur metabolism: 1, 1
- Unassigned: 1, 1